A KEGG organism pathway
Organism: Rhizobium leguminosarum bv. trifolii WSM2304 (Prokaryotes > Bacteria > Alphaproteobacteria > Rhizobium)
Genes are placed on KEGG's reference pathway by orthology. The organism may not use every step.
Only part of this genome's gene assignments is listed here.

Reaction sequence 1 (genes listed for only part of it):
1. GTP => Formamidopyrimidine nucleoside triphosphate. GTP + H2O <=> Formamidopyrimidine nucleoside triphosphate (R00428, EC 3.5.4.16). Catalysed by GTP cyclohydrolase IA: Rleg2_1849.
2. Formamidopyrimidine nucleoside triphosphate => 2,5-Diaminopyrimidine nucleoside triphosphate. Formamidopyrimidine nucleoside triphosphate + H2O <=> 2,5-Diaminopyrimidine nucleoside triphosphate + Formate (R05046, EC 3.5.4.16). Catalysed by GTP cyclohydrolase IA: Rleg2_1849.
3. 2,5-Diaminopyrimidine nucleoside triphosphate <=> 2,5-Diamino-6-(5'-triphosphoryl-3',4'-trihydroxy-2'-oxopentyl)-amino-4-oxopyrimidine (R05048, EC 3.5.4.16). Catalysed by GTP cyclohydrolase IA: Rleg2_1849.
4. 2,5-Diamino-6-(5'-triphosphoryl-3',4'-trihydroxy-2'-oxopentyl)-amino-4-oxopyrimidine => 7,8-Dihydroneopterin 3'-triphosphate. 7,8-Dihydroneopterin 3'-triphosphate + H2O <=> 2,5-Diamino-6-(5'-triphosphoryl-3',4'-trihydroxy-2'-oxopentyl)-amino-4-oxopyrimidine (R04639, EC 3.5.4.16). Catalysed by GTP cyclohydrolase IA: Rleg2_1849.
5. 7,8-Dihydroneopterin 3'-triphosphate => Dihydroneopterin phosphate. 7,8-Dihydroneopterin 3'-triphosphate + H2O <=> Dihydroneopterin phosphate + Diphosphate (R04638, EC 3.6.1.67). Catalysed by dihydroneopterin triphosphate diphosphatase: Rleg2_4630.
6. Dihydroneopterin phosphate => 7,8-Dihydroneopterin. Reaction R04621.
  Alternative to steps 5-6: 7,8-Dihydroneopterin 3'-triphosphate => 7,8-Dihydroneopterin. 7,8-Dihydroneopterin 3'-triphosphate + 3 H2O <=> 7,8-Dihydroneopterin + 3 Orthophosphate (R04620, EC 3.1.3.1). Catalysed by alkaline phosphatase: Rleg2_3906; alkaline phosphatase D: Rleg2_1769.
7. 7,8-Dihydroneopterin => 6-(Hydroxymethyl)-7,8-dihydropterin. 7,8-Dihydroneopterin <=> Glycolaldehyde + 6-(Hydroxymethyl)-7,8-dihydropterin (R03504, EC 4.1.2.25). Catalysed by 7,8-dihydroneopterin aldolase/epimerase/oxygenase: Rleg2_1970.
8. 6-(Hydroxymethyl)-7,8-dihydropterin => 6-Hydroxymethyl-7,8-dihydropterin diphosphate. ATP + 6-(Hydroxymethyl)-7,8-dihydropterin <=> AMP + 6-Hydroxymethyl-7,8-dihydropterin diphosphate (R03503, EC 2.7.6.3). Catalysed by 2-amino-4-hydroxy-6-hydroxymethyldihydropteridine diphosphokinase: Rleg2_1969.
9. From the product of step 7: 6-(Hydroxymethyl)-7,8-dihydropterin => Dihydropteroate. 6-(Hydroxymethyl)-7,8-dihydropterin + 4-Aminobenzoate <=> Dihydropteroate + H2O (R03066, EC 2.5.1.15). Catalysed by dihydropteroate synthase: Rleg2_1971.
10. From the product of step 8: 6-Hydroxymethyl-7,8-dihydropterin diphosphate => Dihydropteroate. 6-Hydroxymethyl-7,8-dihydropterin diphosphate + 4-Aminobenzoate <=> Diphosphate + Dihydropteroate (R03067, EC 2.5.1.15). Catalysed by dihydropteroate synthase: Rleg2_1971.
11. Dihydropteroate => Dihydrofolate. ATP + Dihydropteroate + L-Glutamate <=> ADP + Orthophosphate + Dihydrofolate (R02237, EC 6.3.2.12, 6.3.2.17). Catalysed by dihydrofolate synthase / folylpolyglutamate synthase: Rleg2_3957.
12. Dihydrofolate <=> Tetrahydrofolate. Tetrahydrofolate + NAD+ <=> Dihydrofolate + NADH + H+ (R00936, EC 1.5.1.3). Catalysed by dihydrofolate reductase: Rleg2_2542. Alternatively: Tetrahydrofolate + NADP+ <=> Dihydrofolate + NADPH + H+ (R00939, EC 1.5.1.3). Catalysed by dihydrofolate reductase: Rleg2_2542.

Reaction sequence 2:
1. GTP => Formamidopyrimidine nucleoside triphosphate. Reaction R00428 (Rleg2_1849), as in step 1 of reaction sequence 1.
2. Formamidopyrimidine nucleoside triphosphate => 2,5-Diaminopyrimidine nucleoside triphosphate. Reaction R05046 (Rleg2_1849), as in step 2 of reaction sequence 1.
3. 2,5-Diaminopyrimidine nucleoside triphosphate => 2,5-Diamino-6-(5'-triphosphoryl-3',4'-trihydroxy-2'-oxopentyl)-amino-4-oxopyrimidine. Reaction R05048 (Rleg2_1849), as in step 3 of reaction sequence 1.
4. 2,5-Diamino-6-(5'-triphosphoryl-3',4'-trihydroxy-2'-oxopentyl)-amino-4-oxopyrimidine => 7,8-Dihydroneopterin 3'-triphosphate. Reaction R04639 (Rleg2_1849), as in step 4 of reaction sequence 1.
5. 7,8-Dihydroneopterin 3'-triphosphate => 6-Carboxy-5,6,7,8-tetrahydropterin. 7,8-Dihydroneopterin 3'-triphosphate + H2O <=> 6-Carboxy-5,6,7,8-tetrahydropterin + Acetaldehyde + Triphosphate (R09959, EC 4.1.2.50). Catalysed by 6-pyruvoyltetrahydropterin/6-carboxytetrahydropterin synthase: Rleg2_3494.
6. 6-Carboxy-5,6,7,8-tetrahydropterin => 7-Carboxy-7-carbaguanine. 6-Carboxy-5,6,7,8-tetrahydropterin <=> 7-Carboxy-7-carbaguanine + Ammonia (R10002, EC 4.3.99.3). Catalysed by 7-carboxy-7-deazaguanine synthase: Rleg2_3495.
7. 7-Carboxy-7-carbaguanine => 7-Cyano-7-carbaguanine. 2 ATP + Ammonia + 7-Carboxy-7-carbaguanine <=> 2 AMP + 2 Diphosphate + 7-Cyano-7-carbaguanine (R09978, EC 6.3.4.20). Catalysed by 7-cyano-7-deazaguanine synthase: Rleg2_3493.
8. 7-Cyano-7-carbaguanine => 7-Aminomethyl-7-carbaguanine. 7-Aminomethyl-7-carbaguanine + 2 NADP+ <=> 7-Cyano-7-carbaguanine + 2 NADPH + 2 H+ (R07605, EC 1.7.1.13). Catalysed by 7-cyano-7-deazaguanine reductase: Rleg2_2808.

Reaction sequence 3:
1. GTP => (8S)-3',8-Cyclo-7,8-dihydroguanosine 5'-triphosphate. GTP + S-Adenosyl-L-methionine + Reduced acceptor <=> (8S)-3',8-Cyclo-7,8-dihydroguanosine 5'-triphosphate + 5'-Deoxyadenosine + L-Methionine + Acceptor (R09394, EC 4.1.99.22). Catalysed by GTP 3',8-cyclase: Rleg2_2025.
2. (8S)-3',8-Cyclo-7,8-dihydroguanosine 5'-triphosphate => Precursor Z. (8S)-3',8-Cyclo-7,8-dihydroguanosine 5'-triphosphate + H2O <=> Precursor Z + Diphosphate (R11372, EC 4.6.1.17). Catalysed by cyclic pyranopterin monophosphate synthase: Rleg2_1823.
3. Precursor Z => Molybdopterin. Precursor Z + 2 Thiocarboxy-[sulfur-carrier protein] <=> Molybdopterin + 2 Sulfur-carrier protein (R09395, EC 2.8.1.12). Catalysed by molybdopterin synthase catalytic subunit: Rleg2_1083.
4. Molybdopterin => Adenylated molybdopterin. ATP + Molybdopterin <=> Diphosphate + Adenylated molybdopterin (R09726, EC 2.7.7.75). Catalysed by molybdopterin adenylyltransferase: Rleg2_0520.
5. Adenylated molybdopterin => Molybdoenzyme molybdenum cofactor. Adenylated molybdopterin + Molybdate <=> Molybdoenzyme molybdenum cofactor + AMP + H2O (R09735, EC 2.10.1.1). Catalysed by molybdopterin molybdotransferase: Rleg2_1824.

Further reactions:
  GTP => 2,5-Diamino-6-(5-phospho-D-ribosylamino)pyrimidin-4(3H)-one. GTP + 4 H2O <=> Formate + 2,5-Diamino-6-(5-phospho-D-ribosylamino)pyrimidin-4(3H)-one + 2 Orthophosphate (R00425, EC 3.5.4.25). Catalysed by 3,4-dihydroxy 2-butanone 4-phosphate synthase / GTP cyclohydrolase II: Rleg2_0585.
  7,8-Dihydroneopterin 3'-triphosphate => 6-Pyruvoyltetrahydropterin. 7,8-Dihydroneopterin 3'-triphosphate <=> 6-Pyruvoyltetrahydropterin + Triphosphate (R04286, EC 4.2.3.12). Catalysed by 6-pyruvoyltetrahydropterin/6-carboxytetrahydropterin synthase: Rleg2_3494.
  7,8-Dihydroneopterin => 7,8-Dihydroxanthopterin. 7,8-Dihydroneopterin + Oxygen <=> 7,8-Dihydroxanthopterin + Formate + Glycolaldehyde (R11037, EC 1.13.11.81). Catalysed by 7,8-dihydroneopterin aldolase/epimerase/oxygenase: Rleg2_1970.
  7,8-Dihydroneopterin <=> 7,8-Dihydromonapterin (R11073, EC 5.1.99.8). Catalysed by 7,8-dihydroneopterin aldolase/epimerase/oxygenase: Rleg2_1970.
  Dihydrofolate <=> Folate. Dihydrofolate + NAD+ <=> Folate + NADH + H+ (R02235, EC 1.5.1.3). Catalysed by dihydrofolate reductase: Rleg2_2542.
  Folate => Tetrahydrofolate. Tetrahydrofolate + 2 NAD+ <=> Folate + 2 NADH + 2 H+ (R00937, EC 1.5.1.3). Catalysed by dihydrofolate reductase: Rleg2_2542.
  Tetrahydrofolate <=> THF-L-glutamate. ATP + Tetrahydrofolate + L-Glutamate <=> ADP + Orthophosphate + THF-L-glutamate (R00942, EC 6.3.2.17). Catalysed by dihydrofolate synthase / folylpolyglutamate synthase: Rleg2_3957.
  Folate => Tetrahydrofolate. Tetrahydrofolate + 2 NADP+ <=> Folate + 2 NADPH + 2 H+ (R00940, EC 1.5.1.3). Catalysed by dihydrofolate reductase: Rleg2_2542.
  Dihydrofolate <=> Folate. Dihydrofolate + NADP+ <=> Folate + NADPH + H+ (R02236, EC 1.5.1.3). Catalysed by dihydrofolate reductase: Rleg2_2542.
  Tetrahydrobiopterin => 4a-Hydroxytetrahydrobiopterin. L-Phenylalanine + Tetrahydrobiopterin + Oxygen <=> L-Tyrosine + 4a-Hydroxytetrahydrobiopterin (R07211, EC 1.14.16.1). Catalysed by phenylalanine-4-hydroxylase: Rleg2_1403.
  4a-Hydroxytetrahydrobiopterin => Dihydrobiopterin. 4a-Hydroxytetrahydrobiopterin <=> Dihydrobiopterin + H2O (R04734, EC 4.2.1.96). Catalysed by 4a-hydroxytetrahydrobiopterin dehydratase: Rleg2_3728.
  7,8-Dihydrobiopterin => Tetrahydrobiopterin. Tetrahydrobiopterin + NADP+ <=> 7,8-Dihydrobiopterin + NADPH + H+ (R11765, EC 1.5.1.3). Catalysed by dihydrofolate reductase: Rleg2_2542.
  Molybdoenzyme molybdenum cofactor => Guanylyl molybdenum cofactor. Molybdoenzyme molybdenum cofactor + GTP <=> Guanylyl molybdenum cofactor + Diphosphate (R11581, EC 2.7.7.77). Catalysed by molybdenum cofactor guanylyltransferase: Rleg2_2041.
  Chorismate => 4-Amino-4-deoxychorismate. Chorismate + L-Glutamine <=> 4-Amino-4-deoxychorismate + L-Glutamate (R01716, EC 2.6.1.85). Catalysed by para-aminobenzoate synthetase component I: Rleg2_3297.
  4-Amino-4-deoxychorismate => 4-Aminobenzoate. 4-Amino-4-deoxychorismate <=> 4-Aminobenzoate + Pyruvate (R05553, EC 4.1.3.38). Catalysed by 4-amino-4-deoxychorismate lyase: Rleg2_3298.
  THF-polyglutamate <=> THF-polyglutamate. ATP + THF-polyglutamate(n) + L-Glutamate <=> ADP + Orthophosphate + THF-polyglutamate(n+1) (R04241, EC 6.3.2.17). Catalysed by dihydrofolate synthase / folylpolyglutamate synthase: Rleg2_3957.

The pathway described above: Folate biosynthesis - Rhizobium leguminosarum bv. trifolii WSM2304
KEGG pathway rlt00790
Class: Metabolism > Metabolism of cofactors and vitamins

Modules complete in this genome:
  Tetrahydrofolate biosynthesis, GTP => THF (M00126)
  Molybdenum cofactor biosynthesis, GTP => molybdenum cofactor (M00880)
  PreQ1 biosynthesis, GTP => 7-Aminomethyl-7-deazaguanine (M00988)
